Oxidative phosphorylation - Bifidobacterium animalis subsp. lactis BB-12
KEGG pathway bbb00190
Organism: Bifidobacterium animalis subsp. lactis BB-12 (Prokaryotes > Bacteria > Actinomycetota > Bifidobacterium)
The steps and any description are KEGG's general ones. This genome's genes are matched to them by orthology.
Class: Metabolism > Energy metabolism

[Reactions]
  Succinate + Quinone => Fumarate + Hydroquinone. Quinone + Succinate <=> Hydroquinone + Fumarate (R02164, EC 1.3.5.1). Catalysed by succinate dehydrogenase flavoprotein subunit: BIF_01064; succinate dehydrogenase iron-sulfur subunit: BIF_01063.

[Other genes on the map]
  BIF_01340: F0F1 ATP synthase subunit alpha [K02111; EC 7.1.2.2, 7.2.2.1]
  BIF_00327: F0F1 ATP synthase subunit beta [K02112; EC 7.1.2.2, 7.2.2.1]
  BIF_00544: F0F1 ATP synthase subunit gamma [K02115]
  BIF_01339: F0F1 ATP synthase subunit delta [K02113]
  BIF_01897: F0F1 ATP synthase subunit epsilon [K02114]
  atpB (BIF_01337): F0F1 ATP synthase subunit [K02108]
  BIF_01338: F0F1 ATP synthase subunit [K02109]
  atpE (BIF_01896): ATP synthase F0 subunit [K02110]

[Modules complete in this genome]
  F-type ATPase, prokaryotes and chloroplasts (M00157)
